EMBL GEMs Numidum massiliense mt3: Membrane Metabolism
Organism: Numidum massiliense mt3
9 reactions and 2 genes.
The model file names no subsystems; reactions are grouped by the subsystem or pathway that their identifiers have in BiGG, VMH, KEGG or MetaCyc, so a group may be only a fragment of its pathway.

1. FASm220
   3 H+ + (S)-Methylmalonyl-CoA + 2 Nicotinamide adenine dinucleotide phosphate - reduced + Arachidic acid → CO2 + Coenzyme A + H2O + 2 Nicotinamide adenine dinucleotide phosphate + Methyl behenic acid  (cytosol)
   Genes: WP_054948749.1

2. FASm240
   3 H+ + (S)-Methylmalonyl-CoA + 2 Nicotinamide adenine dinucleotide phosphate - reduced + Methyl behenic acid → CO2 + Coenzyme A + H2O + 2 Nicotinamide adenine dinucleotide phosphate + Dimethyl lignoceric acid  (cytosol)
   Genes: WP_054948749.1

3. FASm260
   3 H+ + (S)-Methylmalonyl-CoA + 2 Nicotinamide adenine dinucleotide phosphate - reduced + Dimethyl lignoceric acid → CO2 + Coenzyme A + H2O + 2 Nicotinamide adenine dinucleotide phosphate + Tri-methyl hexacosanoate  (cytosol)
   Genes: WP_054948749.1

4. FASm280
   3 H+ + (S)-Methylmalonyl-CoA + 2 Nicotinamide adenine dinucleotide phosphate - reduced + Tri-methyl hexacosanoate → CO2 + Coenzyme A + H2O + 2 Nicotinamide adenine dinucleotide phosphate + Tetra-methyl octacosanoate  (cytosol)
   Genes: WP_054948749.1

5. PDIMAS
   2 H+ + 2 Tetra-methyl octacosanoate + Phthiocerol A → 2 H2O + Phthiocerol dimycocerosate A (Mtb)  (cytosol)

6. PREPTHS
   14 H+ + 2 Malonyl-CoA + 2 (S)-Methylmalonyl-CoA + 10 Nicotinamide adenine dinucleotide phosphate - reduced + Eicosanoyl-ACP (n-C20:0) → 2 CO2 + 4 Coenzyme A + 5 H2O + 10 Nicotinamide adenine dinucleotide phosphate + Phthiocerol precursor bound ACP  (cytosol)
   Genes: WP_054948749.1 and WP_054948755.1

7. PREPHACPH
   H2O + Phthiocerol precursor bound ACP → Acyl carrier protein + H+ + Phthiocerol precursor  (cytosol)

8. PHTHDLS
   H+ + Phthiocerol precursor → CO2 + Phthiodolone  (cytosol)

9. PHTHS
   S-Adenosyl-L-methionine + Nicotinamide adenine dinucleotide phosphate - reduced + Phthiodolone → S-Adenosyl-L-homocysteine + Nicotinamide adenine dinucleotide phosphate + Phthiocerol A  (cytosol)